compared_prob_original (marichards/methanococcus): D-Glutamine and D-glutamate metabolism
Organism: an organism or community that the file does not name
3 reactions.
The model file names no subsystems; reactions are grouped by the subsystem or pathway that their identifiers have in BiGG, VMH, KEGG or MetaCyc, so a group may be only a fragment of its pathway.

1. UDP-N-acetylmuramate:L-alanine ligase (ADP-forming) (rxn02286_c0), EC 6.3.2.8
   L-Alanine + ATP + UDP-MurNAc → H + Phosphate + ADP + UDP-N-acetylmuramoyl-L-alanine  (cytosol)
   Genes: unknown gene

2. UDP-N-acetylmuramoyl-L-alanine:D-glutamate ligase(ADP-forming) (rxn02008_c0), EC 6.3.2.9
   ATP + UDP-N-acetylmuramoyl-L-alanine + D-Glutamate → H + Phosphate + ADP + UDP-N-acetylmuramoyl-L-alanyl-D-glutamate  (cytosol)
   Genes: unknown gene

3. L-Glutamate racemase (rxn00193_c0), EC 5.1.1.3
   L-Glutamate → D-Glutamate  (cytosol)
   Genes: unknown gene